Lysine biosynthesis in Prevotellamassilia timonensis (metagenomic species pangenome msp_0080)
Subsystem of Gut microbiome atlas model msp_0080, a genome-scale metabolic model of Prevotellamassilia timonensis (metagenomic species pangenome msp_0080). It holds 15 reactions.
The model file names no subsystems; reactions are grouped by the subsystem or pathway that their identifiers have in BiGG, VMH, KEGG or MetaCyc, so a group may be only a fragment of its pathway.

1. N6-Acetyl-LL-2,6-diaminoheptanedioate amidohydrolase, EC 3.5.1.47
   H2O + N-acetyl-LL-2,6-diaminopimelate => Acetate + LL-2,6-Diaminopimelate  (cytosol)

2. N-Succinyl-LL-2,6-diaminoheptanedioate amidohydrolase, EC 3.5.1.18
   H2O + N-Succinyl-L-2,6-diaminopimelate <=> Succinate + LL-2,6-Diaminopimelate  (cytosol)

3. LL-2,6-Diaminoheptanedioate 2-epimerase, EC 5.1.1.7
   LL-2,6-Diaminopimelate <=> meso-2,6-Diaminopimelate  (cytosol)

4. meso-2,6-Diaminoheptanedioate carboxy-lyase, EC 4.1.1.20
   H+ + meso-2,6-Diaminopimelate => CO2 + L-Lysine  (cytosol)

5. N6-(L-1,3-Dicarboxypropyl)-L-lysine:NAD+ oxidoreductase, EC 1.5.1.7
   NADH + 2-Oxoglutarate + L-Lysine + H+ => H2O + NAD + Saccharopine  (cytosol)

6. meso-2,6-diaminoheptanedioate:NADP+ oxidoreductase (deaminating), EC 1.4.1.16
   H2O + NADP + meso-2,6-Diaminopimelate <=> NADPH + NH3 + H+ + L-2-Amino-6-oxopimelate  (cytosol)

7. UDP-N-acetylmuramoyl-L-alanyl-D-glutamate:meso-2,6-, EC 6.3.2.13
   ATP + meso-2,6-Diaminopimelate + UDP-N-acetylmuramoyl-L-alanyl-D-glutamate => ADP + Phosphate + H+ + UDP-N-acetylmuramoyl-L-alanyl-D-gamma-glutamyl-meso-2-6-diaminopimelate  (cytosol)

8. UDP-N-acetylmuramoyl-L-alanyl-D-glutamyl-meso-2,6-, EC 6.3.2.10, 6.3.2.15
   ATP + Ala-Ala + UDP-N-acetylmuramoyl-L-alanyl-D-gamma-glutamyl-meso-2-6-diaminopimelate => ADP + Phosphate + H+ + UDP-N-acetylmuramoyl-L-alanyl-D-glutamyl-6-carboxy-L-lysyl-D-alanyl- D-alanine  (cytosol)

9. LL-2,6-diaminoheptanedioate:2-oxoglutarate aminotransferase, EC 2.6.1.83
   2-Oxoglutarate + LL-2,6-Diaminopimelate => H2O + L-Glutamate + H+ + tetrahydrodipicolinate  (cytosol)

10. Acetyl-L,L-diaminopimelate aminotransferase, EC 2.6.1.-
   2-Oxoglutarate + N-acetyl-LL-2,6-diaminopimelate <=> L-Glutamate + L-2-Acetamido-6-oxopimelate  (cytosol)

11. N-Succinyl-L-2,6-diaminoheptanedioate:2-ocoglytarate, EC 2.6.1.17
   2-Oxoglutarate + N-Succinyl-L-2,6-diaminopimelate <=> L-Glutamate + N-Succinyl-L-2-amino-6-oxopimelate  (cytosol)

12. Succinyl-CoA:2,3,4,5-tetrahydropyridine-2,6-dicarboxylate, EC 2.3.1.117
   CoA + N-Succinyl-L-2-amino-6-oxopimelate => H2O + Succinyl-CoA + tetrahydrodipicolinate  (cytosol)

13. 2,3,4,5-Tetrahydrodipicolinate:NAD+ oxidoreductase, EC 1.3.1.26
   NAD + tetrahydrodipicolinate <=> NADH + H+ + Dihydrodipicolinate  (cytosol)

14. 2,3,4,5-Tetrahydrodipicolinate:NADP+ oxidoreductase, EC 1.3.1.26
   NADP + tetrahydrodipicolinate <=> NADPH + H+ + Dihydrodipicolinate  (cytosol)

15. Acetyl-CoA:L-2,3,4,5-tetrahydrodipicolinate N2-acetyltransferase, EC 2.3.1.89
   H2O + Acetyl-CoA + tetrahydrodipicolinate <=> CoA + L-2-Acetamido-6-oxopimelate  (cytosol)